Styrene degradation in butyrate-producing bacterium SM4/1
Subsystem of Path2Models BMID000000142732, a genome-scale metabolic model of butyrate-producing bacterium SM4/1. It holds 1 reaction and 2 genes.
The model assigns no subsystems; reactions are grouped by the KEGG pathway of their KEGG reaction, so a group may be only a fragment of its pathway. Arrows are two-way because the pipeline did not curate directions.

1. R05509 (MNXR16161_i), EC 2.8.3.12
   acetate + acryloyl-CoA(4-) <-> acrylate + acetyl-CoA(4-)  (intracellular)
   Genes: CL3_21480 or CL3_21490

Genes: CL3_21480, CL3_21490